Glutamate metabolism in an organism or community that the file does not name
Subsystem of P1_A9 (Mvgnu/glyclact), a genome-scale metabolic model of an organism or community that the file does not name. It holds 6 reactions and 6 genes.
The model file names no subsystems; reactions are grouped by the subsystem or pathway that their identifiers have in BiGG, VMH, KEGG or MetaCyc, so a group may be only a fragment of its pathway.

- ATP + L-Glutamate + Ammonium -> ADP + L-Glutamine + H+ + Phosphate in the cytosol. Glutamine synthetase (EC 6.3.1.2), encoded by OCCDPDAO_01520.
- L-Glutamine + H2O -> L-Glutamate + Ammonium in the cytosol. Glutaminase (EC 1.4.1.13, 1.4.7.1, 3.5.1.2, 3.5.1.38, 4.3.3.6, 6.3.4.2, 6.3.5.2, 6.3.5.4, 6.3.5.5), encoded by OCCDPDAO_04913 or OCCDPDAO_05803.
- L-Glutamate + H+ -> 4-Aminobutanoate + CO2 in the cytosol. Glutamate Decarboxylase (EC 4.1.1.15), encoded by OCCDPDAO_01767.
- L-Glutamate + H2O + NAD+ <-> 2-Oxoglutarate + H+ + NADH + Ammonium in the cytosol. Glutamate dehydrogenase  NAD (EC 1.4.1.2, 1.4.1.3, 1.4.1.4), encoded by OCCDPDAO_00390.
- 2-Oxoglutarate + L-Glutamine + H+ + NADH -> 2 L-Glutamate + NAD+ in the cytosol. Glutamate synthase  NADH2 (EC 1.4.1.14), encoded by OCCDPDAO_01832.
- 2-Oxoglutarate + L-Glutamine + H+ + NADPH -> 2 L-Glutamate + NADP+ in the cytosol. Glutamate synthase (NADPH) (EC 1.4.1.13), encoded by OCCDPDAO_01832.

Genes: OCCDPDAO_01520, OCCDPDAO_01767, OCCDPDAO_00390, OCCDPDAO_04913, OCCDPDAO_05803, OCCDPDAO_01832